Mada85 (Talon-Jost/SynCom): dimethyl sulfide biosynthesis from methionine
Organism: an organism or community that the file does not name
4 reactions and 5 genes.

1. L-methionine methanethiol-lyase (deaminating;2-oxobutanoate-forming), EC 4.4.1.11
   H2O + L-Methionine → NH3 + MTTL + 2-Oxobutyrate  (cytosol)
   Genes: gnl_DSMZ_unitig_0_quiver_consensus_1164938_1166224 or gnl_DSMZ_unitig_0_quiver_consensus_1932070_1930985 or gnl_DSMZ_unitig_0_quiver_consensus_2573327_2572200

2. Selenomethionine methanethiol-lyase (deaminating), EC 4.4.1.1, 4.2.1.15
   H2O + Selenomethionine ⇌ NH3 + 2-Oxobutyrate + Methaneselenol  (cytosol)
   Genes: gnl_DSMZ_unitig_0_quiver_consensus_1164938_1166224 or gnl_DSMZ_unitig_0_quiver_consensus_1931995_1930985 or gnl_DSMZ_unitig_0_quiver_consensus_2573318_2572194

3. L-methionine methanethiol-lyase, EC 4.4.1.11
   L-Methionine ⇌ MTTL + 2-Aminobut-2-enoate  (cytosol)
   Genes: gnl_DSMZ_unitig_0_quiver_consensus_1164938_1166224 or gnl_DSMZ_unitig_0_quiver_consensus_1932070_1930985 or gnl_DSMZ_unitig_0_quiver_consensus_2573327_2572200

4. 2-Aminobut-2-enoate aminohydrolase (spontaneous), EC 4.4.1.1, 4.2.1.15
   H2O + 2-Aminobut-2-enoate → NH3 + 2-Oxobutyrate  (cytosol)
   Genes: gnl_DSMZ_unitig_0_quiver_consensus_1164938_1166224 or gnl_DSMZ_unitig_0_quiver_consensus_1931995_1930985 or gnl_DSMZ_unitig_0_quiver_consensus_2573318_2572194